Secondary Metabolites: Glyoxylate Cycle (SMP0457282, PW475816)

Organism: Escherichia coli O127:H6 str. E2348/69
Category: Metabolite Pathway / Metabolic
Propagated by homology from SMP0000983

Description
The glyoxylate cycle starts with the interaction of Acetyl-Coa with a water molecule and Oxalacetic acid interact through a Citrate synthase resulting in a release of a coenzyme a and citric acid. The citric acid gets dehydrated through a citrate hydro-lyase resulting in the release of a water molecule and cis-Aconitic acid. The cis-Aconitic acid is then hydrated in an reversible reaction through an aconitate hydratase resulting in an Isocitric acid. The isocitric acid then interacts in a reversible reaction through isocitrate lyase resulting in the release of a succinic acid and a glyoxylic acid. The glyoxylic acid then reacts in a reversible reaction with an acetyl-coa, and a water molecule in a reversible reaction, resulting in a release of a coenzyme A, a hydrogen ion and an L-malic acid. The L-malic acid interacts in a reversible reaction through a NAD driven malate dehydrogenase resulting in the release of NADH, a hydrogen ion and an Oxalacetic acid.

References
PMID 9421904, PMID 1541275, PMID 9097039, PMID 8202364, PMID 9278503, PMID 16738553, PMID 6343122, PMID 8905232, PMID 7028159, PMID 8108402, PMID 9199437, PMID 3290857, PMID 3049537, PMID 3050899, PMID 7925370